One subsystem of KBase model GCF_000213255.1, a genome-scale metabolic model of Mahella australiensis 50-1 BON: 19 reactions and 12 genes.
The model file names no subsystems; reactions are grouped by the subsystem or pathway that their identifiers have in BiGG, VMH, KEGG or MetaCyc, so a group may be only a fragment of its pathway.

reaction | equation | compartment | EC | gene rule | PMID
biotin-carboxyl-carrier-protein:carbon-dioxide ligase (ADP-forming) | ATP + H2CO3 + Holo-[carboxylase] ⇌ ADP + Phosphate + H+ + Carboxybiotin-carboxyl-carrier protein | cytosol | 6.3.4.14 | MAHAU_RS06465 | -
[Acyl-carrier-protein] acetyltransferase | CoA + H+ + hexadecanoyl-acp ⇌ Palmitoyl-CoA + ACP | cytosol | - | MAHAU_RS05210 | -
Malonyl-CoA:[acyl-carrier-protein] S-malonyltransferase | H+ + Malonyl-CoA + ACP ⇌ CoA + Malonyl-acyl-carrierprotein- | cytosol | 2.3.1.39, 2.3.1.85, 2.3.1.86 | MAHAU_RS05210 | -
butyryl-[acyl-carrier protein]:malonyl-[acyl-carrier-protein] C-acyltransferase (decarboxylating) | Butyryl-ACP + Malonyl-acyl-carrierprotein- → CO2 + 3-Oxohexanoyl-[acp] + ACP | cytosol | 2.3.1.179, 2.3.1.180, 2.3.1.41 | MAHAU_RS05200 and MAHAU_RS05225 | -
(3R)-3-Hydroxyhexanoyl-[acyl-carrier-protein]:NADP+ oxidoreductase | NADP + D-3-Hydroxyhexanoyl-[acp] ⇌ NADPH + 3-Oxohexanoyl-[acp] | cytosol | 1.1.1.100, 2.3.1.85, 2.3.1.86 | MAHAU_RS09045 and MAHAU_RS02365 and MAHAU_RS09920 and MAHAU_RS05215 and MAHAU_RS11490 and MAHAU_RS06875 and MAHAU_RS10450 | -
acetyl-CoA:[acyl-carrier-protein] S-acetyltransferase | Acetyl-CoA + ACP ⇌ CoA + Acetyl-ACP | cytosol | 2.3.1.179, 2.3.1.180, 2.3.1.38 | MAHAU_RS05200 and MAHAU_RS05225 | -
Acyl-[acyl-carrier-protein]:malonyl-[acyl-carrier-protein] C-acyltransferase (decarboxylating) | Malonyl-acyl-carrierprotein- + Acetyl-ACP → CO2 + Acetoacetyl-ACP + ACP | cytosol | 2.3.1.179, 2.3.1.180, 2.3.1.41 | MAHAU_RS05200 and MAHAU_RS05225 | -
(3R)-3-Hydroxybutanoyl-[acyl-carrier protein]:NADP+ oxidoreductase | NADP + (R)-3-Hydroxybutanoyl-[acyl-carrier protein] ⇌ NADPH + Acetoacetyl-ACP | cytosol | 1.1.1.100, 2.3.1.85, 2.3.1.86 | MAHAU_RS09045 and MAHAU_RS02365 and MAHAU_RS09920 and MAHAU_RS05215 and MAHAU_RS11490 and MAHAU_RS06875 and MAHAU_RS10450 | -
hexanoyl-[acyl-carrier protein]:malonyl-[acyl-carrier-protein] C-acyltransferase (decarboxylating) | H+ + Hexanoyl-ACP + Malonyl-acyl-carrierprotein- → CO2 + 3-oxooctanoyl-acp + ACP | cytosol | 2.3.1.179, 2.3.1.180, 2.3.1.41 | MAHAU_RS05200 and MAHAU_RS05225 | -
(3R)-3-Hydroxyoctanoyl-[acyl-carrier-protein]:NADP+ oxidoreductase | NADP + (R)-3-Hydroxyoctanoyl-[acyl-carrier protein] ⇌ NADPH + H+ + 3-oxooctanoyl-acp | cytosol | 1.1.1.100, 2.3.1.85, 2.3.1.86 | MAHAU_RS09045 and MAHAU_RS02365 and MAHAU_RS09920 and MAHAU_RS05215 and MAHAU_RS11490 and MAHAU_RS06875 and MAHAU_RS10450 | -
Decanoyl-[acyl-carrier protein]:malonyl-[acyl-carrier-protein] C-acyltransferase (decarboxylating) | Decanoyl-ACP + Malonyl-acyl-carrierprotein- → CO2 + 3-oxododecanoyl-acp + ACP | cytosol | 2.3.1.179, 2.3.1.180, 2.3.1.41 | MAHAU_RS05200 and MAHAU_RS05225 | -
(3R)-3-Hydroxydodecanoyl-[acyl-carrier-protein]:NADP+ oxidoreductase | NADP + D-3-Hydroxydodecanoyl-[acp] ⇌ NADPH + 3-oxododecanoyl-acp | cytosol | 1.1.1.100, 2.3.1.85, 2.3.1.86 | MAHAU_RS09045 and MAHAU_RS02365 and MAHAU_RS09920 and MAHAU_RS05215 and MAHAU_RS11490 and MAHAU_RS06875 and MAHAU_RS10450 | -
dodecanoyl-[acyl-carrier-protein]:malonyl-[acyl-carrier-protein] C-acyltransferase (decarboxylating) | Dodecanoyl-ACP + Malonyl-acyl-carrierprotein- → CO2 + 3-oxotetradecanoyl-acp + ACP | cytosol | 2.3.1.179, 2.3.1.180, 2.3.1.41 | MAHAU_RS05200 and MAHAU_RS05225 | -
(3R)-3-Hydroxytetradecanoyl-[acyl-carrier-protein]:NADP+ oxidoreductase | NADP + HMA ⇌ NADPH + 3-oxotetradecanoyl-acp | cytosol | 1.1.1.100, 2.3.1.85, 2.3.1.86 | MAHAU_RS09045 and MAHAU_RS02365 and MAHAU_RS09920 and MAHAU_RS05215 and MAHAU_RS11490 and MAHAU_RS06875 and MAHAU_RS10450 | -
Tetradecanoyl-[acyl-carrier protein]:malonyl-[acyl-carrier-protein] C-acyltransferase (decarboxylating) | Myristoyl-ACP + Malonyl-acyl-carrierprotein- → CO2 + 3-oxohexadecanoyl-acp + ACP | cytosol | 2.3.1.179, 2.3.1.180, 2.3.1.41 | MAHAU_RS05200 and MAHAU_RS05225 | -
(3R)-3-Hydroxypalmitoyl-[acyl-carrier-protein]:NADP+ oxidoreductase | NADP + R-3-hydroxypalmitoyl-acyl-carrierprotein- ⇌ NADPH + 3-oxohexadecanoyl-acp | cytosol | 1.1.1.100, 2.3.1.85, 2.3.1.86 | MAHAU_RS09045 and MAHAU_RS02365 and MAHAU_RS09920 and MAHAU_RS05215 and MAHAU_RS11490 and MAHAU_RS06875 and MAHAU_RS10450 | -
Octanoyl-[acyl-carrier protein]:malonyl-[acyl-carrier-protein] C-acyltransferase (decarboxylating) | Octanoyl-ACP + Malonyl-acyl-carrierprotein- → CO2 + 3-oxodecanoyl-acp + ACP | cytosol | 2.3.1.179, 2.3.1.180, 2.3.1.41 | MAHAU_RS05200 and MAHAU_RS05225 | -
(3R)-3-Hydroxydecanoyl-[acyl-carrier-protein]:NADP+ oxidoreductase | NADP + (R)-3-Hydroxydecanoyl-[acyl-carrier protein] ⇌ NADPH + H+ + 3-oxodecanoyl-acp | cytosol | 1.1.1.100, 2.3.1.85, 2.3.1.86 | MAHAU_RS09045 and MAHAU_RS02365 and MAHAU_RS09920 and MAHAU_RS05215 and MAHAU_RS11490 and MAHAU_RS06875 and MAHAU_RS10450 | -
Acetyl-CoA:carbon-dioxide ligase (ADP-forming) | ATP + Acetyl-CoA + H2CO3 ⇌ ADP + Phosphate + H+ + Malonyl-CoA | cytosol | 6.4.1.2 | MAHAU_RS04800 | -

Subsystem: Fatty acid biosynthesis